One subsystem of Model Exported from COBRA Toolbox (emilpaulitz/PCM), a genome-scale metabolic model of an organism or community that the file does not name: 5 reactions and 5 genes.

reaction | equation | compartment | EC | gene rule | PMID
IMP 1,2-hydrolase (decyclizing) | H2O, water + Inosine 5-Monophosphate <-> 5-Formamidoimidazole-4-carboxamide ribotide | chloroplast | 3.5.4.10 | ATYo_0_2G33650 | -
1-(5-phospho-D-ribosyl)-5-amino-4-imidazolecarboxylate carboxy-lyase | H+, proton + 5-amino-1-(5-phosphonato-D-ribosyl)imidazolium-4-carboxylate <-> CO2, carbon dioxide + 5-Aminoimidazole ribonucleotide | chloroplast | 4.1.1.21 | ATYo_0_2G36170 | -
PIMCAR carboxy-lyase | CO2, carbon dioxide + 5-Aminoimidazole ribonucleotide -> H+, proton + 5-amino-1-(5-phosphonato-D-ribosyl)imidazolium-4-carboxylate | chloroplast | 4.1.1.21 | ATYo_0_2G36170 | -
SAICAR synthetase | Adenosine 5-triphosphate + Aspartate + 5-amino-1-(5-phosphonato-D-ribosyl)imidazolium-4-carboxylate -> Adenosine 5-diphosphate + Orthophosphate + 2 H+, proton + (2S)-2-[5-amino-1-(5-O-phosphonato-beta-D-ribosyl)imidazole-4-carboxamido]succinate | chloroplast | 6.3.2.6 | ATYo_0_3G30290 | -
1-(5'-phosphoribosyl)-5-amino-4-(N-succinocarboxamide)-imidazole AMP-lyase | (2S)-2-[5-amino-1-(5-O-phosphonato-beta-D-ribosyl)imidazole-4-carboxamido]succinate -> Fumarate + 5-amino-1-(5-phospho-D-ribosyl)imidazole-4-carboxamide | chloroplast | 4.3.2.2 | ATYo_0_1G41590 or ATYo_0_4G25990 | -

Subsystem: MetaCyc:inosine-5'-phosphate biosynthesis II